# Phospholipid Biosynthesis CL(10:0/14:0/10:0/14:0) (SMP0562112)

Organism: Escherichia coli K-12
Category: Metabolite Pathway / Metabolic

## Summary
Phospholipids are membrane components in E. coli. The major phospholipids of E. coli are phosphatidylethanolamine, phosphatidylglycerol, and cardiolipin. All phospholipids contain sn-glycerol-3-phosphate esterified with fatty acids at the sn-1 and sn-2 positions. The reaction starts from a glycerone phosphate (dihydroxyacetone phosphate) produced in glycolysis. The glycerone phosphate is transformed into an sn-glycerol 3-phosphate (glycerol 3 phosphate) by NADPH-driven glycerol-3-phosphate dehydrogenase. sn-Glycerol 3-phosphate is transformed to a 1-acyl-sn-glycerol 3-phosphate (lysophosphatidic acid). This can be achieved by an sn-glycerol-3-phosphate acyltransferase that interacts either with a long-chain acyl-CoA or with an acyl-[acp]. The 1-acyl-sn-glycerol 3-phosphate is transformed into a 1,2-diacyl-sn-glycerol 3-phosphate (phosphatidic acid) through a 1-acylglycerol-3-phosphate O-acyltransferase. This compound is then converted into a CPD-diacylglycerol through a CTP phosphatidate cytididyltransferase. CPD-diacylglycerol can be transformed either into an L-1-phosphatidylserine or an L-1-phosphatidylglycerol-phosphate through a phosphatidylserine synthase or a phosphatidylglycerophosphate synthase, respectively. The L-1-phosphatidylserine transforms into L-1-phosphatidylethanolamine through a phosphatidylserine decarboxylase. On the other hand, L-1-phosphatidylglycerol-phosphate gets transformed into an L-1-phosphatidyl-glycerol through a phosphatidylglycerophosphatase. These 2 products combine to produce a cardiolipin and an ethanolamine. The L-1 phosphatidyl-glycerol can also interact with cardiolipin synthase resulting in a glycerol and a cardiolipin.

## References
PMID 8041620, PMID 9278503, PMID 16738553, PMID 10074094, PMID 6251087, PMID 6997313, PMID 1557036, PMID 2995358, PMID 2002065, PMID 9205837, PMID 3042771, PMID 7610040, PMID 3003065, PMID 8195097, PMID 9097040, PMID 2846511, PMID 8940025